Citric Acid Cycle in an organism or community that the file does not name
Subsystem of CL_bin_17_pep (JianfengLiu1/Biohydrogen_GEMs_iMeta), a genome-scale metabolic model of an organism or community that the file does not name. It holds 5 reactions and 7 genes.
The model file names no subsystems; reactions are grouped by the subsystem or pathway that their identifiers have in BiGG, VMH, KEGG or MetaCyc, so a group may be only a fragment of its pathway.

1. Fumarase, EC 4.2.1.2
   Fumarate + H2O <-> L-Malate  (cytosol)
   Genes: CL_bin_17_GM000890 and CL_bin_17_GM000891

2. Citrate lyase, EC 4.1.3.6
   Citrate -> Acetate + Oxaloacetate  (cytosol)
   Genes: CL_bin_17_GM000267 or CL_bin_17_GM000893 or (CL_bin_17_GM000267 and CL_bin_17_GM000892) or (CL_bin_17_GM000892 and CL_bin_17_GM000893)

3. Citrate synthase, EC 2.3.3.1, 2.3.3.16, 2.3.3.3
   Acetyl-CoA + H2O + Oxaloacetate -> Citrate + CoA + H+  (cytosol)
   Genes: CL_bin_17_GM000283

4. Aconitate hydratase, EC 4.2.1.3
   Citrate <-> Isocitrate  (cytosol)

5. Isocitrate dehydrogenase (NADP), EC 1.1.1.42
   Isocitrate + NADP+ <-> 2-Oxoglutarate + CO2 + NADPH  (cytosol)
   Genes: CL_bin_17_GM000265